Path2Models BMID000000142069: Alanine, aspartate and glutamate metabolism
Organism: Mycobacterium indicus pranii MTCC 9506
30 reactions and 28 genes.
The model assigns no subsystems; reactions are grouped by the KEGG pathway of their KEGG reaction, so a group may be only a fragment of its pathway. Arrows are two-way because the pipeline did not curate directions.

reaction | equation | compartment | EC | gene rule | PMID
5-phosphoribosylamine:diphosphate phospho-alpha-D-ribosyltransferase (glutamate-amidating) | H2O + L-glutamine zwitterion + 5-phosphoribosyl diphosphate <=> diphosphate(3-) + 5-phosphonato-D-ribosylaminium(1-) + L-glutamate | intracellular | 2.4.2.14 | MIP_01156 | -
hydrogen-carbonate:L-glutamine amido-ligase (ADP-forming, carbamate-phosphorylating) | H2O + 2 ATP + L-glutamine zwitterion + bicarbonate <=> 2 H(+) + carbamoyl phosphate(2-) + 2 ADP + L-glutamate + phosphate | intracellular | 6.3.5.5 | MIP_04855 or MIP_04856 | -
carbamoyl-phosphate:L-aspartate carbamoyltransferase | H(+) + N-carbamoyl-L-aspartate(2-) + phosphate <=> carbamoyl phosphate(2-) + L-aspartate(1-) | intracellular | 2.1.3.2 | MIP_04860 | -
IMP:L-aspartate ligase (GDP-forming) | H(+) + IMP(2-) + L-aspartate(1-) + GTP <=> 2 H(+) + GDP(2-) + N(6)-(1,2-dicarboxylatoethyl)-AMP(4-) + phosphate | intracellular | 6.3.4.4 | MIP_07093 | -
N6-(1,2-dicarboxyethyl)AMP AMP-lyase (fumarate-forming) | AMP + fumarate(2-) <=> N(6)-(1,2-dicarboxylatoethyl)-AMP(4-) | intracellular | 4.3.2.2 | MIP_01107 | -
L-aspartate:L-glutamine amido-ligase (AMP-forming) | H2O + ATP + L-glutamine zwitterion + L-aspartate(1-) <=> H(+) + diphosphate(3-) + AMP + L-asparagine zwitterion + L-glutamate | intracellular | 6.3.5.4 | MIP_03169 or MIP_04081 or MIP_04548 or MIP_00459 or MIP_00460 | -
L-Asparagine amidohydrolase | NH4(+) + L-aspartate(1-) <=> L-asparagine zwitterion + H2O | intracellular | 3.5.1.1, 3.5.1.38, 3.5.5.4 | MIP_04548 or MIP_03169 or MIP_04081 | -
L-aspartate:ammonia ligase (AMP-forming) | H(+) + diphosphate(3-) + AMP + L-asparagine zwitterion <=> NH4(+) + ATP + L-aspartate(1-) | intracellular | 6.3.1.1, 6.3.5.4 | MIP_03169 or MIP_04081 or MIP_04548 | -
L-Aspartic acid:oxygen oxidoreductase (deaminating) | H2O + dioxygen + L-aspartate(1-) <=> NH4(+) + hydrogen peroxide + oxaloacetate | intracellular | 1.4.3.15, 1.4.3.16, 1.4.3.2 | MIP_04481 | -
L-Alanine:NAD+ oxidoreductase (deaminating) | H2O + L-alanine zwitterion + NAD(+) <=> H(+) + NADH(2-) + NH4(+) + pyruvate | intracellular | 1.4.1.1 | MIP_05268 or MIP_07145 | -
Succinate-semialdehyde:NAD+ oxidoreductase | 2 H(+) + NADH(2-) + succinate(2-) <=> 4-oxobutanoate + H2O + NAD(+) | intracellular | 1.2.1.16, 1.2.1.24 | MIP_04108 or MIP_07331 | -
L-glutamate:NAD+ oxidoreductase (transaminating) | H(+) + NADH(2-) + 2-oxoglutarate + L-glutamine zwitterion <=> NAD(+) + 2 L-glutamate | intracellular | 1.4.1.14 | MIP_00459 or MIP_00460 or MIP_02479 or MIP_03169 or MIP_04081 | -
L-Alanine:2-oxoglutarate aminotransferase | pyruvate + L-glutamate <=> 2-oxoglutarate + L-alanine zwitterion | intracellular | 2.6.1.2 | MIP_07145 or MIP_05268 | -
L-Glutamate:NADP+ oxidoreductase (transaminating) | H(+) + 2-oxoglutarate + L-glutamine zwitterion + NADPH <=> NADP(+) + 2 L-glutamate | intracellular | 1.4.1.13 | MIP_00459 or MIP_00460 or MIP_02479 or MIP_03169 or MIP_04081 | -
L-glutamate:NAD+ oxidoreductase (deaminating) | H2O + NAD(+) + L-glutamate <=> H(+) + NADH(2-) + NH4(+) + 2-oxoglutarate | intracellular | 1.4.1.2, 1.4.1.3, 1.4.1.4 | MIP_02479 or MIP_00459 or MIP_00460 | -
4-aminobutanoate:2-oxoglutarate aminotransferase | 4-oxobutanoate + L-glutamate <=> 4-aminobutanoate + 2-oxoglutarate | intracellular | 2.6.1.19 | MIP_04971 | -
L-glutamate 1-carboxy-lyase (4-aminobutanoate-forming) | H(+) + L-glutamate <=> CO(2) + 4-aminobutanoate | intracellular | 4.1.1.15, 4.1.1.19 | MIP_06405 | -
4-aminobutyrate transaminase (pyruvate dependent) | 4-oxobutanoate + L-alanine zwitterion <=> 4-aminobutanoate + pyruvate | intracellular | 2.6.1.-, 2.6.1.96 | MIP_04971 | -
L-Alanine:glyoxylate aminotransferase | pyruvate + glycine <=> L-alanine zwitterion + glyoxylate | intracellular | 2.6.1.44 | MIP_05268 or MIP_07145 | -
L-alanine:oxaloacetate aminotransferase | pyruvate + L-aspartate(1-) <=> L-alanine zwitterion + oxaloacetate | intracellular | 2.6.1.12 | MIP_05268 or MIP_07145 | -
L-Aspartate:2-oxoglutarate aminotransferase | oxaloacetate + L-glutamate <=> 2-oxoglutarate + L-aspartate(1-) | intracellular | 2.6.1.1 | MIP_07145 | -
L-Glutamate:NADP+ oxidoreductase (deaminating) | H2O + NADP(+) + L-glutamate <=> H(+) + NH4(+) + 2-oxoglutarate + NADPH | intracellular | 1.4.1.13, 1.4.1.2, 1.4.1.3, 1.4.1.4 | MIP_00459 or MIP_00460 or MIP_02479 | -
L-Glutamate:ammonia ligase (ADP-forming) | H(+) + L-glutamine zwitterion + ADP + phosphate <=> NH4(+) + ATP + L-glutamate | intracellular | 6.3.1.2 | MIP_03125 or MIP_03139 or MIP_04020 or MIP_05364 | -
(S)-1-pyrroline-5-carboxylate:NAD+ oxidoreductase | 2 H2O + (S)-1-pyrroline-5-carboxylate + NAD(+) <=> H(+) + NADH(2-) + L-glutamate | intracellular | 1.5.1.-, 1.5.1.12 | MIP_01978 | -
(S)-1-pyrroline-5-carboxylate:NADP+ oxidoreductase | 2 H2O + (S)-1-pyrroline-5-carboxylate + NADP(+) <=> H(+) + NADPH + L-glutamate | intracellular | 1.5.1.12 | MIP_01978 | -
L-glutamine:D-fructose-6-phosphate isomerase (deaminating) | L-glutamine zwitterion + beta-D-fructofuranose 6-phosphate(2-) <=> 2-ammonio-2-deoxy-D-glucopyranose 6-phosphate(1-) + L-glutamate | intracellular | 2.6.1.16 | MIP_06412 or MIP_01919 | -
L-Glutamine amidohydrolase | H2O + L-glutamine zwitterion <=> NH4(+) + L-glutamate | intracellular | 1.4.1.13, 1.4.7.1, 3.5.1.2, 3.5.1.38, 4.3.3.6, 6.3.5.4, 6.3.5.5 | MIP_03125 or MIP_03139 or MIP_04020 or MIP_05364 | -
L-Citrulline:L-aspartate ligase (AMP-forming) | H(+) + diphosphate(3-) + AMP + (N(omega)-L-arginino)succinate(1-) <=> L-citrulline zwitterion + ATP + L-aspartate(1-) | intracellular | 6.3.4.5 | MIP_04342 | -
Succinate-semialdehyde:NADP+ oxidoreductase | 2 H(+) + succinate(2-) + NADPH <=> 4-oxobutanoate + H2O + NADP(+) | intracellular | 1.2.1.16, 1.2.1.79 | MIP_04108 or MIP_07331 | -
2-(Nomega-L-arginino)succinate arginine-lyase (fumarate-forming) | L-argininium(1+) + fumarate(2-) <=> (N(omega)-L-arginino)succinate(1-) | intracellular | 4.3.2.1 | MIP_04341 | -